SRR9205751.asm1 (Gibbons-Lab/2021_microbiome_course_data): Amino Acid Metabolism
Organism: an organism or community that the file does not name
53 reactions and 24 genes.
The model file names no subsystems; reactions are grouped by the subsystem or pathway that their identifiers have in BiGG, VMH, KEGG or MetaCyc, so a group may be only a fragment of its pathway.

1. 2-Acetolactate methylmutase
   (S)-2-Acetolactate => 2-Oxo-3-hydroxyisovalerate  (cytosol)
   Genes: k141_35_140

2. (R)-2,3-Dihydroxy-3-methylbutanoate:NADP+ oxidoreductase
   (R)-2,3-Dihydroxy-3-methylbutanoate + NADP+ <=> 2-Oxo-3-hydroxyisovalerate + H+ + NADPH  (cytosol)
   Genes: k141_35_140

3. 2 methylbutanal dehydrogenase acid forming
   2 methylbutyraldehyde + H2O + NAD+ <=> 2 methyl butanoic acid + 2 H+ + NADH  (cytosol)

4. 2 methylbutanoic acid transport H symport
   2 methyl butanoic acid [cytosol] + H+ [cytosol] <=> 2 methyl butanoic acid [extracellular space] + H+ [extracellular space]

5. Acetolactate synthase, EC 2.2.1.6
   (S)-2-Acetolactate + Thiamine diphosphate <=> Hydroxy ethyl Thiamin diphosphate + Pyruvate  (cytosol)
   Genes: k141_35_143

6. O3-Acetyl-L-serine acetate-lyase (adding hydrogen sulfide)
   O-Acetyl-L-serine + Reduced thioredoxin + Thiosulfate => Acetate + L-Cysteine + Sulfite + Oxidized thioredoxin + H+  (cytosol)
   Genes: k141_6_65

7. Aspartate transaminase
   2-Oxoglutarate + L-Cysteine => L-Glutamate + Mercaptopyruvate  (cytosol)
   Genes: k141_77_6

8. Aminopeptidase
   Ala L glu L + H2O <=> L-Alanine + L-Glutamate  (cytosol)
   Genes: k141_35_74

9. L-alanine dehydrogenase, EC 1.4.1.1
   L-Alanine + H2O + NAD+ => H+ + NADH + Ammonium + Pyruvate  (cytosol)
   Genes: k141_6_20
   Rhea 18405, 18406; KEGG R00396; MetaNetX MNXR95687

10. Aminopeptidase
   Ala-Gln + H2O <=> L-Alanine + L-Glutamine  (cytosol)
   Genes: k141_35_74

11. Aminopeptidase
   Ala L asp L + H2O <=> L-Alanine + L-Aspartate  (cytosol)
   Genes: k141_35_74

12. Aminopeptidase
   H2O + H+ + Met L ala L C8H16N2O3S <=> L-Alanine + L-Methionine  (cytosol)
   Genes: k141_35_74

13. Aminopeptidase
   Ala-L-Thr-L + H2O <=> L-Alanine + L-Threonine  (cytosol)
   Genes: k141_35_74

14. Aminopeptidase
   L-alanylglycine + H2O <=> L-Alanine + Glycine  (cytosol)
   Genes: k141_35_74

15. Aminopeptidase
   Ala-Leu + H2O <=> L-Alanine + L-Leucine  (cytosol)
   Genes: k141_35_74

16. Aminopeptidase
   Ala-His + H2O <=> L-Alanine + L-Histidine  (cytosol)
   Genes: k141_35_74

17. Gly-Leu aminopeptidase
   Gly-Leu + H2O <=> Glycine + L-Leucine + H+  (cytosol)
   Genes: k141_35_74

18. Aminopeptidase
   Gly asn L + H2O <=> L-Asparagine + Glycine  (cytosol)
   Genes: k141_35_74

19. Aminopeptidase
   Gly asp L + H2O <=> L-Aspartate + Glycine  (cytosol)
   Genes: k141_35_74

20. Argininosuccinate synthase, reversible
   L-Aspartate + ATP + L-Citrulline => AMP + N(omega)-(L-Arginino)succinate + Diphosphate + H+  (cytosol)
   Genes: k141_38_274

21. L-Aspartate 2-oxoglutarate aminotransferase
   L-Arogenate + Oxaloacetate <=> L-Aspartate + Prephenate + H+  (cytosol)
   Genes: k141_88_103

22. Aminopeptidase
   Gly-Gln + H2O <=> L-Glutamine + Glycine  (cytosol)
   Genes: k141_35_74

23. Carbamoyl-phosphate synthase (glutamine-hydrolysing)
   2 ATP + L-Glutamine + H2O + Bicarbonate => 2 ADP + Carbamoyl phosphate + L-Glutamate + 2 H+ + Phosphate  (cytosol)
   Genes: k141_88_113 and k141_88_114

24. Aminopeptidase
   Gly glu L + H2O <=> L-Glutamate + Glycine  (cytosol)
   Genes: k141_35_74

25. Aminopeptidase
   Gly-Met + H2O <=> Glycine + L-Methionine  (cytosol)
   Genes: k141_35_74

26. Gly-Cys aminopeptidase
   Gly-Cys + H2O <=> L-Cysteine + Glycine + H+  (cytosol)
   Genes: k141_35_74

27. Gly-Phe aminopeptidase
   Gly-Phe + H2O <=> Glycine + L-Phenylalanine + H+  (cytosol)
   Genes: k141_35_74

28. Gly-Try aminopeptidase
   Gly-Tyr + H2O <=> Glycine + L-Tyrosine + H+  (cytosol)
   Genes: k141_35_74

29. Aminopeptidase
   Gly pro L C7H12N2O3 + H2O => Glycine + H+ + L-Proline  (cytosol)
   Genes: k141_35_74

30. Aminopeptidase
   H2O + Lysine-glutamine-glycine tripeptide => L-Glutamate + Glycine + L-Lysine  (cytosol)
   Genes: k141_35_74

31. Aminopeptidase
   Glycine-glycine-glutamine tripeptide + H2O => L-Glutamine + 2 Glycine  (cytosol)
   Genes: k141_35_74

32. Aminopeptidase
   H2O + Serine-glutamine-glycine tripeptide => L-Glutamate + Glycine + L-Serine  (cytosol)
   Genes: k141_35_74

33. Aspartate-semialdehyde dehydrogenase
   4-Phospho-L-aspartate + NADPH + H+ <=> L-Aspartate 4-semialdehyde + NADP+ + Phosphate  (cytosol)
   Genes: k141_38_147

34. Carboxyspermidine dehydrogenase, EC 1.5.1.43
   L-Aspartate 4-semialdehyde + H+ + NADPH + Putrescine => Carboxyspermidine + H2O + NADP+  (cytosol)
   Genes: k141_33_74
   Rhea 34111, 34112; KEGG R09079; MetaNetX MNXR96936

35. Carboxynorspermidine decarboxylase, EC 4.1.1.96
   Carboxyspermidine + H+ => CO2 + Spermidine  (cytosol)
   Genes: k141_88_272
   Rhea 34095, 34096; KEGG R09081; MetaNetX MNXR96935

36. Chorismate synthase
   5-O-(1-Carboxyvinyl)-3-phosphoshikimate => Chorismate + Phosphate  (cytosol)
   Genes: k141_35_150

37. Cystathionine gamma-lyase
   O-Acetyl-L-serine + L-Homocysteine => Acetate + L-Cystathionine + H+  (cytosol)
   Genes: k141_60_28

38. 3-deoxy-D-arabino-heptulosonate 7-phosphate synthetase
   D-Erythrose 4-phosphate + H2O + Phosphoenolpyruvate => 2-Dehydro-3-deoxy-D-arabino-heptonate 7-phosphate + Phosphate  (cytosol)
   Genes: k141_66_230

39. Homocitrate synthase
   Acetyl-CoA + 2-Oxoglutarate + H2O + 2 H+ => CoA + 2 Hydroxybutane 1 2 4 tricarboxylate C7H7O7  (cytosol)
   Genes: k141_68_2 or k141_68_5
   MetaNetX MNXR100572

40. 3-isopropylmalate dehydrogenase
   3-Carboxy-2-hydroxy-4-methylpentanoate + NAD+ => (2S)-2-isopropyl-3-oxosuccinate + H+ + NADH  (cytosol)
   Genes: k141_68_6

41. (2S)-2-isopropyl-3-oxosuccinate decarboxylation (spontaneous)
   (2S)-2-isopropyl-3-oxosuccinate + H+ => 4-Methyl-2-oxopentanoate + CO2  (cytosol)

42. LL-diaminopimelate aminotransferase, EC 2.6.1.83
   LL-2,6-Diaminoheptanedioate + 2-Oxoglutarate => L-Glutamate + H2O + H+ + 2,3,4,5-Tetrahydrodipicolinate  (cytosol)
   Genes: k141_88_103
   Rhea 23988, 23989; KEGG R07613; MetaNetX MNXR97144

43. L-Histidinol NAD oxidoreductase
   L-Histidinol + NAD+ => H+ + L-Histidinal + NADH  (cytosol)
   Genes: k141_16_29

44. L-Histidinal NAD oxidoreductase
   H2O + L-Histidinal + NAD+ => 2 H+ + L-Histidine + NADH  (cytosol)
   Genes: k141_16_29

45. Phosphoribosyl-ATP pyrophosphatase
   H2O + 1-(5-Phosphoribosyl)-ATP => Diphosphate + 1-(5-Phosphoribosyl)-AMP + H+  (cytosol)
   Genes: k141_30_22

46. 2 oxobutanoyl coa phosphotransacetylation
   2-Methylbutanoyl-CoA + Phosphate => 2 methylbutanoyl p + CoA  (cytosol)
   Genes: k141_38_174

47. 2 methylbutanoyl p acyl kinase
   2 methylbutanoyl p + ADP => 2 methyl butanoic acid + ATP  (cytosol)
   Genes: k141_38_175

48. Isovaleryl coa phosphotransacetylation
   Isovaleryl-CoA + Phosphate => CoA + Isovaleryl phosphate  (cytosol)
   Genes: k141_38_174

49. Isovaleryl p acyl kinase
   ADP + Isovaleryl phosphate => 3 methylbutanoic acid + ATP  (cytosol)
   Genes: k141_38_175

50. Isobutyryl phosphotransacetylase
   Isobutyryl-CoA + Phosphate => CoA + Isobutyryl phosphate  (cytosol)
   Genes: k141_38_174

51. Isobutyryl p acyl kinase
   ADP + Isobutyryl phosphate => 2 methylpropanoic acid + ATP  (cytosol)
   Genes: k141_38_175

52. 2 methylpropanoic acid transport H symport
   2 methylpropanoic acid [cytosol] + H+ [cytosol] <=> 2 methylpropanoic acid [extracellular space] + H+ [extracellular space]

53. Shikimate kinase
   ATP + Shikimate => ADP + Shikimate 5-phosphate + H+  (cytosol)
   Genes: k141_110_53

Genes: k141_35_140, k141_38_175, k141_35_143, k141_6_65, k141_6_20, k141_35_74, k141_38_274, k141_38_147, k141_77_6, k141_88_113, k141_88_114, k141_35_150, k141_88_272, k141_33_74, k141_60_28, k141_66_230, k141_68_2, k141_68_5, k141_68_6, k141_88_103, k141_16_29, k141_30_22, k141_38_174, k141_110_53